One subsystem of EMBL GEMs Sneathia sanguinegens CCUG41628, a genome-scale metabolic model of Sneathia sanguinegens CCUG41628: 32 reactions and 7 genes.
The model file names no subsystems; reactions are grouped by the subsystem or pathway that their identifiers have in BiGG, VMH, KEGG or MetaCyc, so a group may be only a fragment of its pathway.

reaction | equation | compartment | EC | gene rule | PMID
Acetaldehyde reversible transport | Acetaldehyde [extracellular space] <=> Acetaldehyde [cytosol] | several | - | none (spontaneous) | -
N-acetylneuraminate proton symport | N-Acetylneuraminate [extracellular space] + H+ [extracellular space] => N-Acetylneuraminate [cytosol] + H+ [cytosol] | several | - | - | -
L alanine reversible transport via proton symport | L-Alanine [extracellular space] + H+ [extracellular space] <=> L-Alanine [cytosol] + H+ [cytosol] | several | - | WP_066730034.1 | -
ARGtiDF | L-Arginine [extracellular space] <=> L-Arginine [cytosol] | several | - | ABZU13_RS02245 | -
Butyrate transport via proton symport, reversible | Butyrate (n-C4:0) [extracellular space] + H+ [extracellular space] <=> Butyrate (n-C4:0) [cytosol] + H+ [cytosol] | several | - | - | -
Benzoate transport (diffusion) | Benzoate [extracellular space] <=> Benzoate [cytosol] | several | - | none (spontaneous) | -
Choline transport via proton symport | Choline [extracellular space] + H+ [extracellular space] <=> Choline [cytosol] + H+ [cytosol] | several | - | - | -
CO2 transporter via diffusion | CO2 [extracellular space] <=> CO2 [cytosol] | several | - | none (spontaneous) | -
D lactate transport via proton symport | H+ [extracellular space] + D-Lactate [extracellular space] <=> H+ [cytosol] + D-Lactate [cytosol] | several | - | - | -
Deoxyribose transport via ABC system | ATP [cytosol] + H2O [cytosol] + Deoxyribose [extracellular space] => ADP [cytosol] + H+ [cytosol] + Phosphate [cytosol] + Deoxyribose [cytosol] | several | - | - | -
D glucosamine 6 phosphate reversible uniport | D-Glucosamine 6-phosphate [extracellular space] <=> D-Glucosamine 6-phosphate [cytosol] | several | - | - | -
Glycolate transport via proton symport, reversible | Glycolate [extracellular space] + H+ [extracellular space] <=> Glycolate [cytosol] + H+ [cytosol] | several | - | - | -
Guanine transport | Guanine [extracellular space] <=> Guanine [cytosol] | several | - | - | -
Guanine reversible transport via proton symport | Guanine [extracellular space] + H+ [extracellular space] => Guanine [cytosol] + H+ [cytosol] | several | - | ABZU13_RS01565 | -
H2O transport via diffusion | H2O [extracellular space] <=> H2O [cytosol] | several | - | none (spontaneous) | -
H2St | Hydrogen sulfide [extracellular space] <=> Hydrogen sulfide [cytosol] | several | - | none (spontaneous) | -
Hypoxanthine reversible transport via proton symport | H+ [extracellular space] + Hypoxanthine [extracellular space] => H+ [cytosol] + Hypoxanthine [cytosol] | several | - | ABZU13_RS01565 | -
Potassium reversible transport  via proton symport | H+ [extracellular space] + Potassium [extracellular space] => H+ [cytosol] + Potassium [cytosol] | several | - | ABZU13_RS00945 or (ABZU13_RS00940 and ABZU13_RS00945) | -
LYStiDF | L-Lysine [extracellular space] <=> L-Lysine [cytosol] | several | - | ABZU13_RS02245 | -
Sodium proton antiporter  HNA is 11 | Sodium [cytosol] + H+ [extracellular space] => H+ [cytosol] + Sodium [extracellular space] | several | - | ABZU13_RS01085 | -
Ammonia reversible transport | Ammonium [extracellular space] <=> Ammonium [cytosol] | several | - | none (spontaneous) | -
NMN permease | NMN [extracellular space] => NMN [cytosol] | several | - | - | -
NMN transport via NMN glycohydrolase | H2O [cytosol] + NMN [extracellular space] => H+ [cytosol] + Nicotinamide [cytosol] + Alpha-D-Ribose 5-phosphate [cytosol] | several | 3.2.2.14 | - | -
O2 transport  diffusion | O2 [extracellular space] <=> O2 [cytosol] | several | - | none (spontaneous) | -
Ornithine transport via diffusion | Ornithine [extracellular space] <=> Ornithine [cytosol] | several | - | ABZU13_RS02245 | -
Pantothenate reversible transport via proton symport | H+ [extracellular space] + (R)-Pantothenate [extracellular space] <=> H+ [cytosol] + (R)-Pantothenate [cytosol] | several | - | - | -
Spermidine transport out via proton antiport | Spermidine [cytosol] + H+ [extracellular space] => H+ [cytosol] + Spermidine [extracellular space] | several | - | - | -
Succinate transport out via proton antiport | Succinate [cytosol] + H+ [extracellular space] => H+ [cytosol] + Succinate [extracellular space] | several | - | - | -
Thiamine transport in via proton symport | H+ [extracellular space] + Thiamin [extracellular space] => H+ [cytosol] + Thiamin [cytosol] | several | - | - | -
Uracil transport via facilated diffusion | Uracil [extracellular space] <=> Uracil [cytosol] | several | - | - | -
Urea transport via facilitate diffusion | Urea [extracellular space] <=> Urea [cytosol] | several | - | ABZU13_RS03810 | -
Xanthine reversible transport | Xanthine [extracellular space] <=> Xanthine [cytosol] | several | - | - | -

Genes: WP_066730034.1, ABZU13_RS02245, ABZU13_RS01565, ABZU13_RS00945, ABZU13_RS00940, ABZU13_RS01085, ABZU13_RS03810

Subsystem: Transport, extracellular